GCA_025147325.1 (dienerlab/2026_strain_course): UTP and CTP dephosphorylation I
Organism: an organism or community that the file does not name
19 reactions and 7 genes.

1. ATP phosphohydrolase (protein-secreting) (rxn00062_c0), EC 7.1.2.2
   H2O + ATP → H+ + ADP + Phosphate  (cytosol)
   Genes: CP102262_1_2167 or CP102262_1_2440 or CP102262_1_1840 or CP102262_1_2744

2. Adenosine 5'-monophosphate phosphohydrolase (rxn00132_c0), EC 3.1.3.5
   H2O + AMP → Phosphate + Adenosine  (cytosol)
   Genes: CP102262_1_117

3. Cytidine-5'-monophosphate phosphohydrolase (rxn00363_c0), EC 3.1.3.5
   H2O + CMP → Phosphate + Cytidine  (cytosol)
   Genes: CP102262_1_117

4. UTP:ammonia ligase(ADP-forming) (rxn00410_c0), EC 6.3.4.2
   ATP + NH3 + UTP → 2 H+ + ADP + Phosphate + CTP  (cytosol)
   Genes: CP102262_1_2458

5. UTP:L-glutamine amido-ligase (ADP-forming) (rxn00412_c0), EC 6.3.4.2
   H2O + ATP + L-Glutamine + UTP → 2 H+ + ADP + Phosphate + L-Glutamate + CTP  (cytosol)
   Genes: CP102262_1_2458

6. Uridine 5'-monophosphate phosphohydrolase (rxn00708_c0), EC 3.1.3.5
   H2O + UMP → Phosphate + Uridine  (cytosol)
   Genes: CP102262_1_117

7. Inosine 5'-monophosphate phosphohydrolase (rxn00831_c0), EC 3.1.3.5
   H2O + IMP → Phosphate + Inosine  (cytosol)
   Genes: CP102262_1_117

8. Guanosine 5'-monophosphate phosphohydrolase (rxn00913_c0), EC 3.1.3.5
   H2O + GMP → Phosphate + Guanosine  (cytosol)
   Genes: CP102262_1_117

9. Thymidylate 5'-phosphohydrolase (rxn01145_c0), EC 3.1.3.5
   H2O + dTMP → Phosphate + Thymidine  (cytosol)
   Genes: CP102262_1_117

10. dCDP nucleotidohydrolase (rxn01221_c0), EC 3.6.1.9, 3.6.1.12, 3.6.1.65
   H2O + dCDP → 2 H+ + Phosphate + dCMP  (cytosol)
   Genes: CP102262_1_1488

11. 2'-Deoxycytidine 5'-monophosphate phosphohydrolase (rxn01218_c0), EC 3.1.3.5
   H2O + dCMP → Phosphate + Deoxycytidine  (cytosol)
   Genes: CP102262_1_117

12. 2'-Deoxyguanosine 5'-monophosphate phosphohydrolase (rxn01445_c0), EC 3.1.3.5
   H2O + dGMP → Phosphate + Deoxyguanosine  (cytosol)
   Genes: CP102262_1_117

13. 2'-Deoxyadenosine 5'-monophosphate phosphohydrolase (rxn01507_c0), EC 3.1.3.5
   H2O + dAMP → Phosphate + Deoxyadenosine  (cytosol)
   Genes: CP102262_1_117

14. 2'-Deoxyuridine 5'-monophosphate phosphohydrolase (rxn01521_c0), EC 3.1.3.5
   H2O + dUMP → Phosphate + Deoxyuridine  (cytosol)
   Genes: CP102262_1_117

15. Nicotinamide ribonucleotide phosphohydrolase (rxn01670_c0), EC 3.1.3.5
   H2O + Nicotinamide ribonucleotide → Phosphate + N-Ribosylnicotinamide  (cytosol)
   Genes: CP102262_1_117

16. Xanthosine 5'-phosphate phosphohydrolase (rxn01961_c0), EC 3.1.3.5
   H2O + XMP → Phosphate + Xanthosine  (cytosol)
   Genes: CP102262_1_117

17. Nicotinate D-ribonucleotide phosphohydrolase (rxn02400_c0), EC 3.1.3.5
   H2O + Nicotinate ribonucleotide → Phosphate + Nicotinate D-ribonucleoside  (cytosol)
   Genes: CP102262_1_117

18. 5'-ribonucleotide phosphohydrolase (rxn05050_c0), EC 3.1.3.5
   H2O + 5'-Ribonucleotide → H+ + Phosphate + Ribonucleoside  (cytosol)
   Genes: CP102262_1_117

19. 5'-nucleotidase (dIMP) (rxn09010_c0), EC 3.1.3.5
   H2O + dIMP → Phosphate + Deoxyinosine  (cytosol)
   Genes: CP102262_1_117